Glycosphingolipid biosynthesis-ganglio series in Homo sapiens
Subsystem of blankName (saracardoso/Metabolic_Models), a genome-scale metabolic model of Homo sapiens. It holds 32 reactions and 24 genes.

1. MAR00815, EC 2.4.1.92
   LacCer pool + UDP-N-acetyl-D-galactosamine => GA2 + H+ + UDP  (cytosol)
   Genes: B4GALNT1

2. MAR00816, EC 2.4.1.62
   GA2 + UDP-galactose => GA1 + H+ + UDP  (cytosol)
   Genes: B3GALT4 Closed in the default model.

3. MAR00817, EC 2.4.99.4
   CMP-N-acetylneuraminate + GA1 => CMP + GM1b + H+  (cytosol)
   Genes: ST3GAL1 or ST3GAL4 or ST3GAL2 Closed in the default model.

4. MAR00822, EC 2.4.99.-
   CMP-N-acetylneuraminate + GM1b => CMP + GD1c + H+  (cytosol)
   Genes: ST8SIA5 Closed in the default model.

5. MAR00823, EC 2.4.99.-, 2.4.99.7
   CMP-N-acetylneuraminate + GM1b => CMP + GD1a + H+  (cytosol)
   Genes: ST6GALNAC5 or ST6GALNAC4 or ST6GALNAC6 or ST6GALNAC3 Closed in the default model.

6. MAR00838, EC 3.2.1.18
   GD1a + H2O => GM1 + N-acetylneuraminate  (cytosol)
   Genes: NEU2 or NEU3 or NEU4 or NEU1 Closed in the default model.

7. MAR00830, EC 3.2.1.23
   GM1 + H2O => galactose + GM2  (cytosol)
   Genes: LCT and GLB1L and GLB1 and TMPPE Closed in the default model.

8. MAR00828, EC 3.2.1.52
   GM2 + H2O => GM3 + N-acetylgalactosamine  (cytosol)
   Genes: HEXB or HEXD or HEXA

9. MAR00825, EC 3.2.1.18
   GM3 + H2O => LacCer pool + N-acetylneuraminate  (cytosol)
   Genes: NEU2 or NEU3 or NEU4 or NEU1 Closed in the default model.

10. MAR00824, EC 2.4.99.9
   CMP-N-acetylneuraminate + LacCer pool => CMP + GM3 + H+  (cytosol)
   Genes: ST3GAL5

11. MAR00827, EC 2.4.1.92
   GM3 + UDP-N-acetyl-D-galactosamine => GM2 + H+ + UDP  (cytosol)
   Genes: B4GALNT1

12. MAR00829, EC 2.4.1.62
   GM2 + UDP-galactose => GM1 + H+ + UDP  (cytosol)
   Genes: B3GALT4 Closed in the default model.

13. MAR00837, EC 2.4.99.4
   CMP-N-acetylneuraminate + GM1 => CMP + GD1a + H+  (cytosol)
   Genes: ST3GAL1 or ST3GAL4 or ST3GAL2

14. MAR00839, EC 2.4.99.-
   CMP-N-acetylneuraminate + GD1a => CMP + GT1a + H+  (cytosol)
   Genes: ST8SIA5 Closed in the default model.

15. MAR00854, EC 2.4.99.8
   CMP-N-acetylneuraminate + GT1a => CMP + GQ1b + H+  (cytosol)
   Genes: ST8SIA1

16. MAR00847, EC 3.2.1.18
   GQ1b + H2O => GT1b + N-acetylneuraminate  (cytosol)
   Genes: NEU2 or NEU3 or NEU4 or NEU1 Closed in the default model.

17. MAR00845, EC 3.2.1.18
   GT1b + H2O => GD1b + N-acetylneuraminate  (cytosol)
   Genes: NEU2 or NEU3 or NEU4 or NEU1

18. MAR00844, EC 2.4.99.4
   CMP-N-acetylneuraminate + GD1b => CMP + GT1b + H+  (cytosol)
   Genes: ST3GAL1 or ST3GAL4 or ST3GAL2 Closed in the default model.

19. MAR00846, EC 2.4.99.-
   CMP-N-acetylneuraminate + GT1b => CMP + GQ1b + H+  (cytosol)
   Genes: ST8SIA5 Closed in the default model.

20. MAR00848, EC 2.4.99.-
   CMP-N-acetylneuraminate + GT1b => CMP + GQ1balpha + H+  (cytosol)
   Genes: ST6GALNAC6 Closed in the default model.

21. MAR00853, EC 2.4.99.8
   CMP-N-acetylneuraminate + GD1a => CMP + GT1b + H+  (cytosol)
   Genes: ST8SIA1

22. MAR00852, EC 2.4.99.8
   CMP-N-acetylneuraminate + GM1 => CMP + GD1b + H+  (cytosol)
   Genes: ST8SIA1

23. MAR00850, EC 3.2.1.18
   GM2 + H2O => GA2 + N-acetylneuraminate  (cytosol)
   Genes: NEU2 or NEU3 or NEU4 or NEU1 Closed in the default model.

24. MAR00821, EC 3.2.1.52
   GA2 + H2O => LacCer pool + N-acetylgalactosamine  (cytosol)
   Genes: HEXB or HEXD or HEXA

25. MAR00849, EC 2.4.99.9
   CMP-N-acetylneuraminate + GA2 => CMP + GM2 + H+  (cytosol)
   Genes: ST6GALNAC2 or ST3GAL5 Closed in the default model.

26. MAR00851, EC 2.4.99.8
   CMP-N-acetylneuraminate + GM2 => CMP + GD2 + H+  (cytosol)
   Genes: ST8SIA1

27. MAR00843, EC 2.4.1.62
   GD2 + UDP-galactose => GD1b + H+ + UDP  (cytosol)
   Genes: B3GALT4

28. MAR00841, EC 2.4.99.8
   CMP-N-acetylneuraminate + GM3 => CMP + GD3 + H+  (cytosol)
   Genes: ST8SIA1

29. MAR00842, EC 2.4.1.92
   GD3 + UDP-N-acetyl-D-galactosamine => GD2 + H+ + UDP  (cytosol)
   Genes: B4GALNT1 Closed in the default model.

30. MAR00855, EC 2.4.99.8, 2.4.99.-
   CMP-N-acetylneuraminate + GD3 => CMP + GT3 + H+  (cytosol)
   Genes: ST8SIA5 or ST8SIA1

31. MAR00819, EC 3.2.1.23
   GA1 + H2O => GA2 + galactose  (cytosol)
   Genes: LCT and GLB1L and GLB1 and TMPPE Closed in the default model.

32. MAR00820, EC 2.4.99.9
   CMP-N-acetylneuraminate + GA1 => CMP + GM1 + H+  (cytosol)
   Genes: ST3GAL5

Genes: B4GALNT1, B3GALT4, ST3GAL1, ST3GAL4, ST3GAL2, LCT, GLB1L, GLB1, TMPPE, ST3GAL5, HEXB, HEXD, HEXA, ST8SIA5, ST6GALNAC5, ST6GALNAC4, ST6GALNAC6, ST6GALNAC3, NEU2, NEU3, NEU4, NEU1, ST8SIA1, ST6GALNAC2